One subsystem of AUG15_reduced_model_CF_ZeLa_P2_Bio148 (LewisLabUCSD/iCHO3K), a genome-scale metabolic model of an organism or community that the file does not name: 108 reactions and 32 genes.

1. acetyl-coa transport
   acetyl-coa [cytosol] <=> acetyl-coa [endoplasmic reticulum]
   Genes: Slc33a1

2. fatty acyl-CoA transport via diffusion
   arachidyl coenzyme a [cytosol] <=> arachidyl coenzyme a [endoplasmic reticulum]
   Genes: Slc27a1 or Slc27a4 or Cd36

3. Carnitine O-Acetyltransferase
   coenzyme a + eicosanoylcarnitine <=> arachidyl coenzyme a + l-carnitine  (endoplasmic reticulum)
   Genes: Crat

4. HMR 2817
   l-carnitine [cytosol] + o-octadecanoyl-r-carnitine [endoplasmic reticulum] <=> l-carnitine [endoplasmic reticulum] + stearoylcarnitine [cytosol]
   Genes: LOC100755796

5. Carnitine O-Acetyltransferase
   coenzyme a + o-octadecanoyl-r-carnitine <=> l-carnitine + stearoyl-coa (n-c18:0coa)  (endoplasmic reticulum)
   Genes: Crat

6. HMR 2821
   l-carnitine [cytosol] + l-oleoylcarnitine [endoplasmic reticulum] <=> l-carnitine [endoplasmic reticulum] + octadecenoyl carnitine [cytosol]
   Genes: LOC100755796

7. HMR_2823
   l-carnitine [cytosol] + Vaccenyl carnitine [endoplasmic reticulum] <=> l-carnitine [endoplasmic reticulum] + Vaccenyl carnitine [cytosol]
   Genes: LOC100755796

8. Carnitine O-Acetyltransferase
   coenzyme a + Vaccenyl carnitine <=> cis-vaccenoyl CoA + l-carnitine  (endoplasmic reticulum)
   Genes: Crat

9. Carnitine O-Acetyltransferase
   coenzyme a + l-oleoylcarnitine <=> l-carnitine + octadecenoyl-coa (n-c18:1coa)  (endoplasmic reticulum)
   Genes: Crat

10. HMR_2837
   l-carnitine [cytosol] + eicosanoylcarnitine [endoplasmic reticulum] <=> l-carnitine [endoplasmic reticulum] + arachidyl carnitine [cytosol]
   Genes: LOC100755796

11. HMR_2839
   l-carnitine [cytosol] + eicosenoylcarnitine(9) [endoplasmic reticulum] <=> l-carnitine [endoplasmic reticulum] + eicosenoylcarnitine(9) [cytosol]
   Genes: LOC100755796

12. Carnitine O-Acetyltransferase
   11-cis-eicosenoyl-coa + l-carnitine <=> coenzyme a + eicosenoylcarnitine(9)  (endoplasmic reticulum)
   Genes: Crat

13. HMR 2851
   l-carnitine [cytosol] + docosanoylcarnitine [endoplasmic reticulum] <=> l-carnitine [endoplasmic reticulum] + docosanoylcarnitine [cytosol]
   Genes: LOC100755796

14. Carnitine O-Acetyltransferase
   coenzyme a + docosanoylcarnitine <=> docosanoyl coenzyme a + l-carnitine  (endoplasmic reticulum)
   Genes: Crat

15. HMR_2853
   l-carnitine [cytosol] + docosenoylcarnitine [endoplasmic reticulum] <=> l-carnitine [endoplasmic reticulum] + docosenoylcarnitine [cytosol]
   Genes: LOC100755796

16. Carnitine O-Acetyltransferase
   Docosenoyl-CoA + l-carnitine <=> coenzyme a + docosenoylcarnitine  (endoplasmic reticulum)
   Genes: Crat

17. HMR 2857
   l-carnitine [cytosol] + octadecatrienoylcarnitine [endoplasmic reticulum] <=> l-carnitine [endoplasmic reticulum] + octadecatrienoylcarnitine [cytosol]
   Genes: LOC100755796

18. Carnitine O-Acetyltransferase
   coenzyme a + octadecatrienoylcarnitine <=> l-carnitine + (9Z,12Z,15Z-Octadecatrienoyl) coenzyme A  (endoplasmic reticulum)
   Genes: Crat

19. HMR 2861
   l-carnitine [endoplasmic reticulum] + stearidonyl carnitine [cytosol] <=> l-carnitine [cytosol] + 6z,9z,12z,15z-octadecatetraenoylcarnitine [endoplasmic reticulum]
   Genes: LOC100755796

20. HMR_2863
   l-carnitine [endoplasmic reticulum] + eicosatetranoyl carnitine [cytosol] <=> l-carnitine [cytosol] + 8z,11z,14z,17z-eicosatetraenoylcarnitine [endoplasmic reticulum]
   Genes: LOC100755796

21. HMR 2865
   l-carnitine [endoplasmic reticulum] + O-timnodonyl-L-carnitine [cytosol] <=> l-carnitine [cytosol] + O-timnodonyl-L-carnitine [endoplasmic reticulum]
   Genes: LOC100755796

22. HMR_2867
   l-carnitine [endoplasmic reticulum] + clupanodonyl carnitine [cytosol] <=> l-carnitine [cytosol] + clupanodonyl carnitine [endoplasmic reticulum]
   Genes: LOC100755796

23. Carnitine O-Acetyltransferase
   clupanodonyl coa + l-carnitine <=> coenzyme a + clupanodonyl carnitine  (endoplasmic reticulum)
   Genes: Crat

24. HMR_2869
   l-carnitine [cytosol] + docosahexaenoylcarnitine [endoplasmic reticulum] <=> l-carnitine [endoplasmic reticulum] + cervonyl carnitine [cytosol]
   Genes: LOC100755796

25. Carnitine O-Acetyltransferase
   stearidonyl coenzyme a + l-carnitine <=> coenzyme a + 6z,9z,12z,15z-octadecatetraenoylcarnitine  (endoplasmic reticulum)
   Genes: Crat

26. Carnitine O-Acetyltransferase
   eicosatetranoyl coenzyme a + l-carnitine <=> coenzyme a + 8z,11z,14z,17z-eicosatetraenoylcarnitine  (endoplasmic reticulum)
   Genes: Crat

27. Carnitine O-Acetyltransferase
   timnodonyl coenzyme a + l-carnitine <=> coenzyme a + O-timnodonyl-L-carnitine  (endoplasmic reticulum)
   Genes: Crat

28. Carnitine O-Acetyltransferase
   cervonyl coenzyme a + l-carnitine <=> coenzyme a + docosahexaenoylcarnitine  (endoplasmic reticulum)
   Genes: Crat

29. HMR_2875
   l-carnitine [endoplasmic reticulum] + 10z,13z,16z,19z-docosatetraenoylcarnitine [cytosol] <=> l-carnitine [cytosol] + 10z,13z,16z,19z-docosatetraenoylcarnitine [endoplasmic reticulum]
   Genes: LOC100755796

30. Carnitine O-Acetyltransferase
   10z,13z,16z,19z-docosatetraenoyl coenzyme a + l-carnitine <=> coenzyme a + 10z,13z,16z,19z-docosatetraenoylcarnitine  (endoplasmic reticulum)
   Genes: Crat

31. HMR_2878
   l-carnitine [endoplasmic reticulum] + 12z,15z,18z,21z-tetracosatetraenoylcarnitine [cytosol] <=> l-carnitine [cytosol] + 12z,15z,18z,21z-tetracosatetraenoylcarnitine [endoplasmic reticulum]
   Genes: LOC100755796

32. Carnitine O-Acetyltransferase
   all-cis-12,15,18,21-tetracosatetraenoyl-coa + l-carnitine <=> coenzyme a + 12z,15z,18z,21z-tetracosatetraenoylcarnitine  (endoplasmic reticulum)
   Genes: Crat

33. HMR 2884
   l-carnitine [cytosol] + gamma-linolenoylcarnitine [endoplasmic reticulum] <=> l-carnitine [endoplasmic reticulum] + gamma-linolenyl carnitine [cytosol]
   Genes: LOC100755796

34. Carnitine O-Acetyltransferase
   coenzyme a + gamma-linolenoylcarnitine <=> l-carnitine + gamma-linolenoyl-coa  (endoplasmic reticulum)
   Genes: Crat

35. HMR 2888
   l-carnitine [cytosol] + O-dihomo-gamma-linolenyl-L-carnitine [endoplasmic reticulum] <=> l-carnitine [endoplasmic reticulum] + O-dihomo-gamma-linolenyl-L-carnitine [cytosol]
   Genes: LOC100755796

36. Carnitine O-Acetyltransferase
   coenzyme a + O-dihomo-gamma-linolenyl-L-carnitine <=> dihomo-gamma-linolenyl coenzyme a + l-carnitine  (endoplasmic reticulum)
   Genes: Crat

37. Carnitine O-Acetyltransferase
   adrenyl coenzyme a + l-carnitine <=> coenzyme a + Docosa-4,7,10,13,16-pentaenoyl carnitine  (endoplasmic reticulum)
   Genes: Crat

38. Carnitine O-Acetyltransferase
   docosa-4,7,10,13,16-pentaenoyl coenzyme a + l-carnitine <=> coenzyme a + Docosa-4,7,10,13,16-pentaenoyl carnitine  (endoplasmic reticulum)
   Genes: Crat

39. HMR_2904
   l-carnitine [endoplasmic reticulum] + 10z,13z,16z-docosatrienoylcarnitine [cytosol] <=> l-carnitine [cytosol] + 10z,13z,16z-docosatrienoylcarnitine [endoplasmic reticulum]
   Genes: LOC100755796

40. Carnitine O-Acetyltransferase
   10z,13z,16z-docosatrienoyl coenzyme a + l-carnitine <=> coenzyme a + 10z,13z,16z-docosatrienoylcarnitine  (endoplasmic reticulum)
   Genes: Crat

41. HMR_2910
   l-carnitine [cytosol] + Tetracosanoyl-carnitine [endoplasmic reticulum] <=> l-carnitine [endoplasmic reticulum] + Tetracosanoyl-carnitine [cytosol]
   Genes: LOC100755796

42. Carnitine O-Acetyltransferase
   coenzyme a + Tetracosanoyl-carnitine <=> Lignoceroyl coenzyme A + l-carnitine  (endoplasmic reticulum)
   Genes: Crat

43. HMR_2913
   l-carnitine [endoplasmic reticulum] + nervonyl carnitine; cis-15-tetracosenoyl carnitin 24:1 cis, [cytosol] <=> l-carnitine [cytosol] + 15z-tetracosenoylcarnitine [endoplasmic reticulum]
   Genes: LOC100755796

44. HMR_2916
   l-carnitine [cytosol] + hexacosanoylcarnitine [endoplasmic reticulum] <=> l-carnitine [endoplasmic reticulum] + hexacosanoyl carnitine [cytosol]
   Genes: LOC100755796

45. Carnitine O-Acetyltransferase
   nervonyl coenzyme a + l-carnitine <=> coenzyme a + 15z-tetracosenoylcarnitine  (endoplasmic reticulum)
   Genes: Crat

46. Carnitine O-Acetyltransferase
   coenzyme a + hexacosanoylcarnitine <=> hexacosanoyl coa n c260coa c47h82n7o17p3s + l-carnitine  (endoplasmic reticulum)
   Genes: Crat

47. HMR_2922
   l-carnitine [endoplasmic reticulum] + tetracosapentaenoyl carnitine 3 [cytosol] <=> l-carnitine [cytosol] + 9z,12z,15z,18z,21z-tetracosapentaenoylcarnitine [endoplasmic reticulum]
   Genes: LOC100755796

48. HMR_2925
   l-carnitine [endoplasmic reticulum] + tetracosatetraenoyl carnitine [cytosol] <=> l-carnitine [cytosol] + 9z,12z,15z,18z-tetracosatetraenoylcarnitine [endoplasmic reticulum]
   Genes: LOC100755796

49. HMR_2928
   l-carnitine [endoplasmic reticulum] + tetracosapentaenoyl carnitine 6 [cytosol] <=> l-carnitine [cytosol] + 6z,9z,12z,15z,18z-tetracosapentaenoylcarnitine [endoplasmic reticulum]
   Genes: LOC100755796

50. Carnitine O-Palmitoyltransferase
   l-carnitine + tetracosahexaenoyl coenzyme a <=> coenzyme a + 6z,9z,12z,15z,18z,21z-tetracosahexaenoylcarnitine  (cytosol)
   Genes: Cpt1a or Cpt1c or Cpt1b

51. HMR_2931
   l-carnitine [endoplasmic reticulum] + 6z,9z,12z,15z,18z,21z-tetracosahexaenoylcarnitine [cytosol] <=> l-carnitine [cytosol] + 6z,9z,12z,15z,18z,21z-tetracosahexaenoylcarnitine [endoplasmic reticulum]
   Genes: LOC100755796

52. Carnitine O-Acetyltransferase
   tetracosahexaenoyl coenzyme a + l-carnitine <=> coenzyme a + 6z,9z,12z,15z,18z,21z-tetracosahexaenoylcarnitine  (endoplasmic reticulum)
   Genes: Crat

53. carnitine/acyl carnitine translocase, ER
   l-carnitine [cytosol] + o acetylcarnitine c9h17no4 [endoplasmic reticulum] <=> o acetylcarnitine c9h17no4 [cytosol] + l-carnitine [endoplasmic reticulum]
   Genes: Slc25a20

54. Carnitine O-Acetyltransferase
   tetracosapentaenoyl coenzyme a, n-3 + l-carnitine <=> coenzyme a + 9z,12z,15z,18z,21z-tetracosapentaenoylcarnitine  (endoplasmic reticulum)
   Genes: Crat

55. Carnitine O-Acetyltransferase
   tetracosatetraenoyl coenzyme a + l-carnitine <=> coenzyme a + 9z,12z,15z,18z-tetracosatetraenoylcarnitine  (endoplasmic reticulum)
   Genes: Crat

56. Carnitine O-Acetyltransferase
   tetracosapentaenoyl coenzyme a, n-6 + l-carnitine <=> coenzyme a + 6z,9z,12z,15z,18z-tetracosapentaenoylcarnitine  (endoplasmic reticulum)
   Genes: Crat

57. carnitine/acyl carnitine translocase, ER
   l-carnitine [cytosol] + linoleyl carnitine [endoplasmic reticulum] <=> l-carnitine [endoplasmic reticulum] + linoleyl carnitine [cytosol]

58. carnitine/acyl carnitine translocase, ER
   l-carnitine [cytosol] + Malonylcarnitine [endoplasmic reticulum] <=> l-carnitine [endoplasmic reticulum] + Malonylcarnitine [cytosol]

59. Utilized transport
   hexadecanoate (n-c16:0) [cytosol] + l-carnitine [endoplasmic reticulum] <=> l-carnitine [cytosol] + hexadecanoate (n-c16:0) [endoplasmic reticulum]

60. Utilized transport
   hexadecenoate (n-c16:1) [cytosol] + l-carnitine [endoplasmic reticulum] <=> l-carnitine [cytosol] + hexadecenoate (n-c16:1) [endoplasmic reticulum]

61. fatty acyl-CoA transport via diffusion
   c20:4-coa [cytosol] <=> c20:4-coa [endoplasmic reticulum]
   Genes: Slc27a1 or Slc27a4 or Cd36

62. Asn-X-Ser/Thr transport (from ER to lysosome)
   protein-linked asparagine residue (n-glycosylation site) [endoplasmic reticulum] <=> protein-linked asparagine residue (n-glycosylation site) [lysosome]

63. AMP/ATP transporter, endoplasmic reticulum
   atp c10h12n5o13p3 [cytosol] + amp c10h12n5o7p [endoplasmic reticulum] <=> amp c10h12n5o7p [cytosol] + atp c10h12n5o13p3 [endoplasmic reticulum]

64. glucuronidated compound transport
   bilirubin beta-diglucuronide [cytosol] <=> bilirubin beta-diglucuronide [endoplasmic reticulum]

65. glucuronidated compound transport
   bilirubin monoglucuronide [cytosol] <=> bilirubin monoglucuronide [endoplasmic reticulum]

66. carbamoyl phosphate transport, endoplasmic reticulum
   diphosphate [cytosol] + phosphate [cytosol] + carbamoyl phosphate [cytosol] <=> carbamoyl phosphate [endoplasmic reticulum] + phosphate [endoplasmic reticulum] + diphosphate [endoplasmic reticulum]

67. ceramide transport protein
   d-glucosyl-n-acylsphingosine [cytosol] <=> d-glucosyl-n-acylsphingosine [endoplasmic reticulum]
   Genes: Cert1

68. transport of cholesterol into the cytosol
   chsterol c [endoplasmic reticulum] <=> chsterol c [cytosol]
   Genes: Stard3

69. CO2 endoplasmic reticular transport via diffusion
   co2 [cytosol] <=> co2 [endoplasmic reticulum]

70. fatty acyl-CoA transport via diffusion
   cervonyl coenzyme a [endoplasmic reticulum] <=> cervonyl coenzyme a [cytosol]

71. diacylglycerol ER export
   Diacylglycerol [endoplasmic reticulum] => Diacylglycerol [cytosol]

72. fatty acyl-CoA transport via diffusion
   docosa-4,7,10,13,16-pentaenoyl coenzyme a [cytosol] <=> docosa-4,7,10,13,16-pentaenoyl coenzyme a [endoplasmic reticulum]

73. EDRxns035
   (5z,9e,14z)-(8xi,11r,12s)-11,12-epoxy-8-hydroxyicosa-5,9,14-trienoate [endoplasmic reticulum] <=> (5z,9e,14z)-(8xi,11r,12s)-11,12-epoxy-8-hydroxyicosa-5,9,14-trienoate [extracellular space]
   Genes: Slc27a1

74. estradiol intracellular transport
   estradiol c [endoplasmic reticulum] <=> estradiol c [cytosol]

75. estrone intracellular transport
   estrone cytosol [endoplasmic reticulum] <=> estrone cytosol [cytosol]

76. FADH2 transporter, endoplasmic reticulum
   flavin adenine dinucleotide reduced [cytosol] => flavin adenine dinucleotide reduced [endoplasmic reticulum]

77. FAD transporter, endoplasmic reticulum
   flavin adenine dinucleotide oxidized [endoplasmic reticulum] => flavin adenine dinucleotide oxidized [cytosol]

78. FOR transporter, endoplasmic reticulum
   formate [cytosol] <=> formate [endoplasmic reticulum]

79. glucose 6-phosphate, inorganic phosphate antiport, endoplasmic reticular transport
   phosphate [endoplasmic reticulum] + d-glucose 6-phosphate [cytosol] <=> phosphate [cytosol] + d-glucose 6-phosphate [endoplasmic reticulum]
   Genes: Slc37a1 or Slc37a4 or Slc37a2

80. glucose 6-phosphate endoplasmic reticular transport via diffusion
   d-glucose 6-phosphate [cytosol] <=> d-glucose 6-phosphate [endoplasmic reticulum]
   Genes: Slc37a3 or Slc37a4

81. Prostaglandin-Endoperoxide Synthase
   2 proton [cytosol] + prostaglandin g1 [cytosol] <=> h2o [endoplasmic reticulum] + prostaglandin h1 [cytosol]
   Genes: Ptgs2 or Ptgs1

82. Transport of Protein-linked serine residue (glycosaminoglycan attachment site), Endoplasmic Reticulum
   protein-linked serine residue (glycosaminoglycan attachment site) [lysosome] <=> protein-linked serine residue (glycosaminoglycan attachment site) [endoplasmic reticulum]

83. mannose efflux from endoplasmic reticulum
   d-mannose [endoplasmic reticulum] => d-mannose [cytosol]

84. Ammonia Er Transport, Diffusion
   ammonium [endoplasmic reticulum] <=> ammonium [cytosol]

85. O2 transport, endoplasmic reticulum
   o2 [cytosol] <=> o2 [endoplasmic reticulum]

86. Transport of Lysophosphatidylethanolamine
   2 phosphatidylethanolamine [cytosol] <=> 2 phosphatidylethanolamine [endoplasmic reticulum]
   Genes: Fabp1

87. phosphate transport, endoplasmic reticulum
   phosphate [endoplasmic reticulum] <=> phosphate [cytosol]
   Genes: Slc37a4

88. sph1p intracellular transport
   sphinganine 1 phosphate c18h39no5p [cytosol] <=> sphinganine 1 phosphate c18h39no5p [endoplasmic reticulum]

89. sphinganine intracellular transport
   sphinganine c18h40no2 [endoplasmic reticulum] <=> sphinganine c18h40no2 [cytosol]

90. sphingosine intracellular transport
   sphingosine cytosol [cytosol] <=> sphingosine cytosol [endoplasmic reticulum]

91. sphingosine-1-phosphate transport
   sphingosine 1-phosphate [cytosol] <=> sphingosine 1-phosphate [endoplasmic reticulum]
   Genes: Spns1 or Spns2 or Spns3

92. SameRxns110
   phosphatidylinositol 4,5-bisphosphate [endoplasmic reticulum] <=> phosphatidylinositol 4,5-bisphosphate [cytosol]

93. SameRxns129
   acetate [endoplasmic reticulum] <=> acetate [extracellular space]

94. Free diffusion
   alpha-d-ribose 5-phosphate [cytosol] <=> alpha-d-ribose 5-phosphate [endoplasmic reticulum]

95. Resistance-Nodulation-Cell Division (RND) TCDB:2.A.65.1.1
   bilirubin cytosol [cytosol] + sodium [cytosol] <=> bilirubin cytosol [endoplasmic reticulum] + sodium [endoplasmic reticulum]
   Genes: Cp

96. Postulated transport reaction
   n-[(r)-pantothenoyl]-l-cysteinate [cytosol] <=> n-[(r)-pantothenoyl]-l-cysteinate [mitochondrion]

97. Transport reaction
   linoleic coenzyme a [cytosol] <=> linoleic coenzyme a [endoplasmic reticulum]

98. ATP-binding Cassette (ABC) TCDB:3.A.1.208.8
   atp c10h12n5o13p3 [cytosol] + h2o [cytosol] + Taurolithocholic acid 3-sulfate [cytosol] => proton [cytosol] + phosphate [cytosol] + adp c10h12n5o10p2 [cytosol] + Taurolithocholic acid 3-sulfate [extracellular space]
   Genes: Abcc1

99. Utilized transport
   phosphate [cytosol] + sodium [cytosol] <=> phosphate [endoplasmic reticulum] + sodium [endoplasmic reticulum]

100. Transport of 3-oxo-dihomo-gama-linolenoyl-coa, Endoplasmatic Reticulum
   3-oxo-dihomo-gama-linolenoyl-coa [cytosol] <=> 3-oxo-dihomo-gama-linolenoyl-coa [endoplasmic reticulum]

101. HMR 9627
   galactosyl glucosyl ceramide [endoplasmic reticulum] <=> galactosyl glucosyl ceramide [cytosol]

102. Transport of squalene 2,3-epoxide to the cytosol
   s squalene 2 3 epoxide c30h50o [endoplasmic reticulum] <=> squalene 2,3-epoxide [cytosol]

103. BiGGRxn56
   atp c10h12n5o13p3 [cytosol] + h2o [cytosol] + calcium(2+) [endoplasmic reticulum] <=> proton [cytosol] + phosphate [cytosol] + adp c10h12n5o10p2 [cytosol] + calcium [cytosol]
   Genes: Atp2a2 or Atp2a1 or Atp2c1 or Atp2c2

104. Calcium ATPase, endoplasmic reticulum
   atp c10h12n5o13p3 [cytosol] + h2o [cytosol] + 2 calcium [cytosol] => phosphate [cytosol] + adp c10h12n5o10p2 [cytosol] + proton [endoplasmic reticulum] + 2 calcium(2+) [endoplasmic reticulum]
   Genes: Atp2a3

105. HMR 6385
   udpgalactose [cytosol] + ump c9h11n2o9p [endoplasmic reticulum] => ump c9h11n2o9p [cytosol] + udpgalactose [endoplasmic reticulum]
   Genes: Slc35a2

106. UDPGlcA endoplasmic reticulum transport via UMP antiport
   ump c9h11n2o9p [cytosol] + udp-d-glucuronate [endoplasmic reticulum] <=> udp-d-glucuronate [cytosol] + ump c9h11n2o9p [endoplasmic reticulum]
   Genes: Slc35d1

107. UDP-Xyl endoplasmic reticular transport via CMP antiport
   ump c9h11n2o9p [endoplasmic reticulum] + udp-d-xylose [cytosol] <=> ump c9h11n2o9p [cytosol] + udp-d-xylose [endoplasmic reticulum]

108. Drug/Metabolite Transporter (DMT) TCDB:2.A.7.12.7
   udp-n-acetyl-d-glucosamine [cytosol] + ump c9h11n2o9p [endoplasmic reticulum] => udp-n-acetyl-d-glucosamine [endoplasmic reticulum] + ump c9h11n2o9p [cytosol]
   Genes: Slc35a3

Subsystem: TRANSPORT, ENDOPLASMIC RETICULAR